One subsystem of AGORA2 Streptococcus agalactiae BSU450, a genome-scale metabolic model of Streptococcus agalactiae BSU450, version 2.01: 14 reactions and 16 genes.

1. 5aizc decarboxylase, EC 4.1.1.21
   5-amino-1-(5-phospho-D-ribosyl)imidazole-4-carboxylate + proton -> 5-amino-1-(5-phospho-D-ribosyl)imidazole + Carbon dioxide  (cytosol)
   Genes: (SAG0094_RS115095 and SAG0094_RS115090) or SAG0094_RS115095 or SAG0094_RS115090
   MetaNetX MNXR81638

2. 5-Hydroxyisourate amidohydrolase
   5-Hydroxyisourate + Water <-> 5-Hydroxy-2-oxo-4-ureido-2,5-dihydro-1H-imidazole-5-carboxylate + proton  (cytosol)
   Genes: WP_000275475.1 or SAG0094_RS119955

3. Adenosine Deaminase, EC 3.5.4.4
   Adenosine + Water + proton -> Inosine + Ammonium  (cytosol)
   Genes: WP_000189639.1 or SAG0094_RS115970
   Rhea 24411; KEGG R01560; MetaNetX MNXR95432

4. Purine-Nucleoside Phosphorylase (Inosine), EC 2.4.2.1, 2.4.2.15
   Inosine + hydrogenphosphate <-> Hypoxanthine + alpha-D-Ribose 1-phosphate  (cytosol)
   Genes: (SAG0094_RS119305 or SAG0094_RS119295) or (deoD or WP_000173383.1)
   Rhea 27649; KEGG R01863; MetaNetX MNXR103347

5. Purine-Nucleoside Phosphorylase (Deoxyinosine), EC 2.4.2.1, 2.4.2.4
   Deoxyinosine + hydrogenphosphate <-> 2-Deoxy-D-ribose 1-phosphate + Hypoxanthine  (cytosol)
   Genes: (SAG0094_RS119295 or SAG0094_RS119305) or (deoD or WP_000173383.1)
   Rhea 27753; KEGG R02748; MetaNetX MNXR103348

6. Purine-Nucleoside Phosphorylase (Deoxyadenosine), EC 2.4.2.1
   2-deoxyadenosine + hydrogenphosphate <-> 2-Deoxy-D-ribose 1-phosphate + Adenine  (cytosol)
   Genes: (SAG0094_RS119295 or SAG0094_RS119305) or (deoD or WP_000173383.1)
   Rhea 27745; KEGG R02557; MetaNetX MNXR103344

7. Purine-Nucleoside Phosphorylase (Deoxyguanosine), EC 2.4.2.1, 2.4.2.4
   Deoxyguanosine + hydrogenphosphate <-> 2-Deoxy-D-ribose 1-phosphate + Guanine  (cytosol)
   Genes: (SAG0094_RS119295 or SAG0094_RS119305) or (deoD or WP_000173383.1)
   Rhea 27741; KEGG R01969; MetaNetX MNXR103346

8. Guanine Deaminase, EC 3.5.4.3
   Guanine + Water + proton -> Ammonium + Xanthine  (cytosol)
   Genes: SAG0094_RS115970 or WP_000189639.1
   Rhea 14668; KEGG R01676; MetaNetX MNXR100464

9. Xanthine hydrolysis
   Water + Xanthine <-> 5-Ureido-4-imidazole carboxylate + proton  (cytosol)
   Genes: SAG0094_RS118875

10. xanthine phosphoribosyltransferase, EC 2.4.2.22, 2.4.2.8
   5-Phospho-alpha-D-ribose 1-diphosphate + Xanthine -> Diphosphate + Xanthosine 5-phosphate  (cytosol)
   Genes: (SAG0094_RS112545 or hpt) or (QOR44_RS05425 or SAG0094_RS119775)
   KEGG R02142; MetaNetX MNXR105243

11. Purine-Nucleoside Phosphorylase (Guanosine), EC 2.4.2.1, 2.4.2.15
   Guanosine + hydrogenphosphate <-> Guanine + alpha-D-Ribose 1-phosphate  (cytosol)
   Genes: (SAG0094_RS119305 or SAG0094_RS119295) or (deoD or WP_000173383.1)
   Rhea 13236; KEGG R02147; MetaNetX MNXR103345

12. Purine nucleoside:orthophosphate ribosyltransferase
   Nebularine + hydrogenphosphate <-> Purine + alpha-D-Ribose 1-phosphate  (cytosol)
   Genes: deoD or WP_000173383.1

13. N-Formiminoglycine hydroxylase
   N-Formimidoylglycine <-> 4-Imidazolone + Water + proton  (cytosol)
   Genes: SAG0094_RS118875

14. 5-Nucleotidase (IMP), EC 3.1.3.5, 3.1.3.99
   Water + IMP -> Inosine + hydrogenphosphate  (cytosol)
   Genes: SAG0094_RS111345
   Rhea 27721; KEGG R01126; MetaNetX MNXR102030

Genes: SAG0094_RS115095, SAG0094_RS115090, WP_000275475.1, SAG0094_RS119955, WP_000189639.1, SAG0094_RS115970, SAG0094_RS118875, SAG0094_RS111345, deoD, WP_000173383.1, SAG0094_RS119295, SAG0094_RS119305, SAG0094_RS112545, hpt, QOR44_RS05425, SAG0094_RS119775

Subsystem: Purine catabolism